One subsystem of iSlop (maureencarey/paradigm), a genome-scale metabolic model of an organism or community that the file does not name: 3 reactions and 1 gene.
The model file names no subsystems; reactions are grouped by the subsystem or pathway that their identifiers have in BiGG, VMH, KEGG or MetaCyc, so a group may be only a fragment of its pathway.

1. Mannose 1 phosphate guanylyltransferase, EC 2.7.7.13
   GTP + H+ + D-Mannose 1-phosphate → GDP-D-mannose + Diphosphate  (cytoplasm)
   Rhea 15229, 15230; KEGG R00885; MetaNetX MNXR101375

2. D sorbitol reductase, EC 1.1.1.2, 1.1.1.21, 1.1.1.72, 1.1.1.19
   D-Glucose + H+ + NADPH → NADP+ + D-Sorbitol  (cytoplasm)
   MetaNetX MNXR104286

3. D Fructose 1 phosphate D glyceraldehyde 3 phosphate lyase, EC 4.1.2.13
   D-Fructose 1-phosphate → Dihydroxyacetone phosphate + D-Glyceraldehyde  (cytoplasm)
   Genes: SLOPH_377
   Rhea 30853, 30854; KEGG R02568; MetaNetX MNXR99460

Subsystem: Fructose and mannose metabolism